One subsystem of Path2Models BMID000000140506, a genome-scale metabolic model of Nakamurella multipartita (strain ATCC 700099 / DSM 44233 / JCM 9543 / Y-104): 35 reactions and 97 genes.
The model assigns no subsystems; reactions are grouped by the KEGG pathway of their KEGG reaction, so a group may be only a fragment of its pathway. Arrows are two-way because the pipeline did not curate directions.

1. D-fructose-1,6-bisphosphate D-glyceraldehyde-3-phosphate-lyase (glycerone-phosphate-forming), EC 4.1.2.13
   D-fructofuranose 1,6-bisphosphate(4-) ⇌ D-glyceraldehyde 3-phosphate + glycerone phosphate  (intracellular)
   Genes: Namu_3438 or Namu_5147 or MetaCyc_GHQL_5186_MONOMER

2. ATP:glycerone phosphotransferase, EC 2.7.1.29
   H(+) + ADP + glycerone phosphate ⇌ ATP + glycerone  (intracellular)
   Genes: Namu_1659 or Namu_1660 or Namu_4393 or Namu_4394 or MetaCyc_GHQL_1679_MONOMER or MetaCyc_GHQL_4428_MONOMER or MetaCyc_GHQL_1678_MONOMER or MetaCyc_GHQL_4427_MONOMER

3. ATP:D-fructose-6-phosphate 1-phosphotransferase, EC 2.7.1.11
   H(+) + D-fructofuranose 1,6-bisphosphate(4-) + ADP ⇌ ATP + beta-D-fructofuranose 6-phosphate(2-)  (intracellular)
   Genes: Namu_0057 or Namu_0124 or Namu_5302 or MetaCyc_GHQL_59_MONOMER or MetaCyc_GHQL_127_MONOMER

4. D-Fructose-1,6-bisphosphate 1-phosphohydrolase, EC 3.1.3.11
   H2O + D-fructofuranose 1,6-bisphosphate(4-) ⇌ beta-D-fructofuranose 6-phosphate(2-) + phosphate  (intracellular)
   Genes: Namu_5302 or Namu_0057 or Namu_0124 or MetaCyc_GHQL_5211_MONOMER or MetaCyc_GHQL_5343_MONOMER

5. 3-Phosphoserine:2-oxoglutarate aminotransferase, EC 2.6.1.52
   2-oxoglutarate + O-phospho-L-serine ⇌ 3-phospho-hydroxypyruvate + L-glutamate  (intracellular)
   Genes: Namu_4709 or MetaCyc_GHQL_4747_MONOMER

6. 3-Phospho-D-glycerate:NAD+ 2-oxidoreductase, EC 1.1.1.95
   H(+) + NADH(2-) + 3-phospho-hydroxypyruvate ⇌ 3-phospho-D-glycerate + NAD(+)  (intracellular)
   Genes: Namu_1471 or MetaCyc_GHQL_1488_MONOMER

7. 2-Phospho-D-glycerate 2,3-phosphomutase, EC 5.4.2.1, 5.4.2.4
   3-phospho-D-glycerate ⇌ 2-phospho-D-glycerate  (intracellular)
   Genes: Namu_0219 or Namu_1416 or Namu_1510 or Namu_2776 or Namu_3274 or Namu_4931 or MetaCyc_GHQL_222_MONOMER or MetaCyc_GHQL_940_MONOMER or MetaCyc_GHQL_1433_MONOMER or MetaCyc_GHQL_1529_MONOMER or MetaCyc_GHQL_2805_MONOMER or MetaCyc_GHQL_3303_MONOMER

8. 2-phospho-D-glycerate hydro-lyase (phosphoenolpyruvate-forming), EC 4.2.1.11
   H2O + phosphoenolpyruvate ⇌ 2-phospho-D-glycerate  (intracellular)
   Genes: Namu_4431 or MetaCyc_GHQL_4466_MONOMER

9. ATP:(R)-glycerate 2-phosphotransferase, EC 2.7.1.165, 2.7.1.31
   H(+) + 2-phospho-D-glycerate + ADP ⇌ D-glycerate + ATP  (intracellular)
   Genes: MetaCyc_GHQL_246_MONOMER

10. (S)-malate:NAD+ oxidoreductase, EC 1.1.1.299, 1.1.1.37, 1.1.1.38
   H(+) + NADH(2-) + oxaloacetate ⇌ NAD(+) + (S)-malate  (intracellular)
   Genes: Namu_2256 or Namu_2341

11. Formaldehyde:NAD+ oxidoreductase, EC 1.2.1.22, 1.2.1.24, 1.2.1.3, 1.2.1.32, 1.2.1.46, 1.5.1.12
   H2O + formaldehyde + NAD(+) ⇌ 2 H(+) + NADH(2-) + formate  (intracellular)
   Genes: Namu_4806 or MetaCyc_GHQL_4844_MONOMER

12. Formate:NAD+ oxidoreductase, EC 1.2.1.2
   formate + NAD(+) ⇌ NADH(2-) + CO(2)  (intracellular)
   Genes: Namu_5276 or Namu_5277 or MetaCyc_GHQL_5316_MONOMER

13. phosphate:oxaloacetate carboxy-lyase (adding phosphate;phosphoenolpyruvate-forming), EC 4.1.1.31
   H(+) + oxaloacetate + phosphate ⇌ CO(2) + H2O + phosphoenolpyruvate  (intracellular)
   Genes: Namu_4447 or Namu_5314

14. carbon-monoxide,water:ferredoxin oxidoreductase, EC 1.2.7.4
   CO(2) + reduced ferredoxin ⇌ oxidized ferredoxin + H2O + carbon monoxide(1+)  (intracellular)
   Genes: Namu_4146 or Namu_4148 or Namu_5284 or Namu_5285 or Namu_5287 or Namu_5356 or Namu_5357

15. carbon monoxide dehydrogenase/acetyl-CoA synthase (CODH/ACS), EC 1.2.7.4, 1.2.99.2, 2.1.1.245, 2.3.1.-, 2.3.1.169
   H(+) + acetyl-CoA(4-) + 5,6,7,8-tetrahydromethanopterin(3-) ⇌ CoA + 5-methyl-5,6,7,8-tetrahydromethanopterin + carbon monoxide(1+)  (intracellular)
   Genes: Namu_4146 or Namu_4148 or Namu_5284 or Namu_5285 or Namu_5287 or Namu_5356 or Namu_5357

16. pyruvate:ferredoxin 2-oxidoreductase (CoA-acetylating), EC 1.2.7.-, 1.2.7.1
   H(+) + CO(2) + reduced ferredoxin + acetyl-CoA(4-) ⇌ CoA + oxidized ferredoxin + pyruvate  (intracellular)
   Genes: Namu_0113 or Namu_1087 or Namu_1088 or Namu_1089 or Namu_1360 or Namu_1865 or Namu_2054 or Namu_2115 or Namu_3208 or Namu_3320 or Namu_3433 or Namu_3434 or Namu_4108 or Namu_4110 or Namu_5309 or Namu_5310 or Namu_5311

17. ATP:pyruvate,water phosphotransferase, EC 2.7.9.2
   H2O + pyruvate + ATP ⇌ 2 H(+) + AMP + phosphoenolpyruvate + phosphate  (intracellular)
   Genes: Namu_0620 or Namu_1713 or Namu_1766 or Namu_3070 or MetaCyc_GHQL_627_MONOMER

18. formate:NADP+ oxidoreductase, EC 1.2.1.2, 1.2.1.43
   formate + NADP(+) ⇌ CO(2) + NADPH  (intracellular)
   Genes: Namu_5276 or Namu_5277 or MetaCyc_GHQL_5316_MONOMER

19. methanol:NAD+ oxidoreductase, EC 1.1.1.244
   H(+) + NADH(2-) + formaldehyde ⇌ methanol + NAD(+)  (intracellular)
   Genes: Namu_1629 or Namu_3813

20. Methanol:oxygen oxidereductase, EC 1.1.3.13
   hydrogen peroxide + formaldehyde ⇌ methanol + dioxygen  (intracellular)
   Genes: Namu_1629 or Namu_3813

21. methanol:ferricytochrome-c oxidoreductase, EC 1.1.2.7
   2 H(+) + 2 ferrocytochrome c + formaldehyde ⇌ methanol + 2 ferricytochrome c  (intracellular)
   Genes: Namu_1629 or Namu_3813

22. L-glutamate:coenzyme F420-0 ligase (GDP-forming), EC 6.3.2.31
   H(+) + F420-0(2-) + GTP + L-glutamate ⇌ H(+) + coenzyme F420-1(3-) + GDP(2-) + phosphate  (intracellular)
   Genes: Namu_4176

23. L-glutamate:coenzyme F420-1 ligase (GDP-forming), EC 6.3.2.34
   H(+) + coenzyme F420-1(3-) + GTP + L-glutamate ⇌ H(+) + GDP(2-) + coenzyme gamma-F420-2(4-) + phosphate  (intracellular)
   Genes: Namu_4176

24. Hydrogen:Coenzyme F420 oxidoreductase, EC 1.12.98.1
   H(+) + reduced coenzyme F420 ⇌ H(+) + coenzyme gamma-F420-2(4-) + H2  (intracellular)
   Genes: Namu_4481 or MetaCyc_GHQL_4516_MONOMER

25. O-phospho-L-serine phosphohydrolase, EC 3.1.3.2, 3.1.3.26, 3.1.3.3, 3.1.3.8
   H2O + O-phospho-L-serine ⇌ L-serine + phosphate  (intracellular)
   Genes: Namu_1688 or MetaCyc_GHQL_1709_MONOMER

26. 5,10-Methylenetetrahydrofolate:glycine hydroxymethyltransferase, EC 2.1.2.1
   (6R)-5,10-methylenetetrahydrofolate + H2O + glycine ⇌ L-serine + (6S)-5,6,7,8-tetrahydrofolate  (intracellular)
   Genes: Namu_0657 or Namu_1868 or MetaCyc_GHQL_666_MONOMER

27. 5,10-methylenetetrahydromethanopterin:glycine hydroxymethyltransferase, EC 2.1.2.-, 2.1.2.1
   H2O + glycine + 5,10-methylenetetrahydromethanopterin(3-) ⇌ L-serine + 5,6,7,8-tetrahydromethanopterin(3-)  (intracellular)
   Genes: Namu_0657

28. L-Serine:glyoxylate aminotransferase, EC 2.6.1.45
   L-serine + glyoxylate ⇌ glycine + 3-hydroxypyruvate  (intracellular)
   Genes: Namu_0657

29. acetyl-CoA:phosphate acetyltransferase, EC 2.3.1.8
   CoA + acetyl phosphate(2-) ⇌ acetyl-CoA(4-) + phosphate  (intracellular)
   Genes: Namu_0579 or MetaCyc_GHQL_586_MONOMER

30. Acetate:CoA ligase (AMP-forming), EC 6.2.1.1
   diphosphate(3-) + AMP + acetyl-CoA(4-) ⇌ CoA + acetate + ATP  (intracellular)
   Genes: Namu_0701 or Namu_0726 or MetaCyc_GHQL_736_MONOMER

31. ATP:acetate phosphotransferase, EC 2.7.2.1, 2.7.2.15
   acetyl phosphate(2-) + ADP ⇌ acetate + ATP  (intracellular)
   Genes: Namu_0580 or MetaCyc_GHQL_587_MONOMER

32. (2S)-lactyl-2-diphospho-5'-guanosine:7,8-didemethyl-8-hydroxy-5-deazariboflavin lactylphosphotransferase, EC 2.7.8.28
   H(+) + GMP(3-) + F420-0(2-) ⇌ 7,8-didemethyl-8-hydroxy-5-deazariboflavin + L-lactyl-2-diphospho-5'-guanosine  (intracellular)
   Genes: Namu_4175 or MetaCyc_GHQL_4209_MONOMER

33. 4-hydroxyphenylpyruvate:5-amino-6-(D-ribitylamino)uracil 4-hydroxybenzyltransferase, EC 2.5.1.77
   3 H(+) + NH4(+) + 7,8-didemethyl-8-hydroxy-5-deazariboflavin + oxalate(2-) + 2 5'-deoxyadenosine + 2 L-methionine zwitterion ⇌ H(+) + 3-(4-hydroxyphenyl)pyruvate + 2 S-adenosyl-L-methionine + H2O + 5-amino-6-(D-ribitylamino)uracil  (intracellular)
   Genes: MetaCyc_GHQL_4296_MONOMER

34. GTP:2-phospho-L-lactate guanylyltransferase, EC 2.7.7.68
   H(+) + (2S)-2-phospholactate + GTP ⇌ diphosphate(3-) + L-lactyl-2-diphospho-5'-guanosine  (intracellular)
   Genes: Namu_3538 or MetaCyc_GHQL_3570_MONOMER

35. S-(hydroxymethyl)glutathione synthase, EC 4.4.1.22
   formaldehyde + glutathione ⇌ S-(hydroxymethyl)glutathione(1-)  (intracellular)

Genes: Namu_3438, Namu_5147, MetaCyc_GHQL_5186_MONOMER, Namu_4431, MetaCyc_GHQL_4466_MONOMER, Namu_0219, Namu_1416, Namu_1510, Namu_2776, Namu_3274, Namu_4931, MetaCyc_GHQL_222_MONOMER, MetaCyc_GHQL_940_MONOMER, MetaCyc_GHQL_1433_MONOMER, MetaCyc_GHQL_1529_MONOMER, MetaCyc_GHQL_2805_MONOMER, MetaCyc_GHQL_3303_MONOMER, Namu_0057, Namu_0124, Namu_5302, MetaCyc_GHQL_59_MONOMER, MetaCyc_GHQL_127_MONOMER, MetaCyc_GHQL_5211_MONOMER, MetaCyc_GHQL_5343_MONOMER, Namu_0701, Namu_0726, MetaCyc_GHQL_736_MONOMER, Namu_2256, Namu_2341, Namu_1471, MetaCyc_GHQL_1488_MONOMER, Namu_4709, MetaCyc_GHQL_4747_MONOMER, Namu_1688, MetaCyc_GHQL_1709_MONOMER, Namu_0657, Namu_1868, MetaCyc_GHQL_666_MONOMER, Namu_0579, MetaCyc_GHQL_586_MONOMER, Namu_0580, MetaCyc_GHQL_587_MONOMER, Namu_1659, Namu_1660, Namu_4393, Namu_4394, MetaCyc_GHQL_1679_MONOMER, MetaCyc_GHQL_4428_MONOMER, MetaCyc_GHQL_1678_MONOMER, MetaCyc_GHQL_4427_MONOMER, Namu_4447, Namu_5314, Namu_0620, Namu_1713, Namu_1766, Namu_3070, MetaCyc_GHQL_627_MONOMER, Namu_4806, MetaCyc_GHQL_4844_MONOMER, Namu_5276, Namu_5277, MetaCyc_GHQL_5316_MONOMER, Namu_4146, Namu_4148, Namu_5284, Namu_5285, Namu_5287, Namu_5356, Namu_5357, Namu_4481, MetaCyc_GHQL_4516_MONOMER, Namu_4175, MetaCyc_GHQL_4209_MONOMER, Namu_3538, MetaCyc_GHQL_3570_MONOMER, Namu_4176, Namu_1629, Namu_3813, Namu_0113, Namu_1087, Namu_1088, Namu_1089, Namu_1360, Namu_1865, Namu_2054, Namu_2115, Namu_3208, Namu_3320, Namu_3433, Namu_3434, Namu_4108, Namu_4110, Namu_5309, Namu_5310, Namu_5311, MetaCyc_GHQL_246_MONOMER, MetaCyc_GHQL_4296_MONOMER

Subsystem: Methane metabolism